Pathway: Biosynthesis of amino acids - Shewanella woodyi
KEGG pathway swd01230
Organism: Shewanella woodyi (Prokaryotes > Bacteria > other Gammaproteobacteria > Shewanella)
Projected from a reference pathway through KEGG orthologs, so not all of it need apply to this organism.
Class: Pathway map

[Valine/isoleucine biosynthesis, pyruvate => valine / 2-oxobutanoate => isoleucine (module M00019, complete in this genome)]
(1) Pyruvate => (S)-2-Acetolactate. (S)-2-Acetolactate + CO2 <=> 2 Pyruvate (R00226, EC 2.2.1.6). Catalysed by acetolactate synthase I/II/III large subunit: Swoo_0442, Swoo_1955; acetolactate synthase I/III small subunit: Swoo_1954; acetolactate synthase II small subunit: Swoo_0443.
(2) (S)-2-Acetolactate <=> 3-Hydroxy-3-methyl-2-oxobutanoic acid (R05071, EC 1.1.1.86). Catalysed by ketol-acid reductoisomerase: Swoo_0441.
(3) 3-Hydroxy-3-methyl-2-oxobutanoic acid => (R)-2,3-Dihydroxy-3-methylbutanoate. (R)-2,3-Dihydroxy-3-methylbutanoate + NADP+ <=> 3-Hydroxy-3-methyl-2-oxobutanoic acid + NADPH + H+ (R04440, EC 1.1.1.86). Catalysed by ketol-acid reductoisomerase: Swoo_0441.
Alternative to steps 2-3: (S)-2-Acetolactate => (R)-2,3-Dihydroxy-3-methylbutanoate. (R)-2,3-Dihydroxy-3-methylbutanoate + NADP+ <=> (S)-2-Acetolactate + NADPH + H+ (R04439, EC 1.1.1.86). Catalysed by ketol-acid reductoisomerase: Swoo_0441.
(4) (R)-2,3-Dihydroxy-3-methylbutanoate => 3-Methyl-2-oxobutanoic acid. (R)-2,3-Dihydroxy-3-methylbutanoate <=> 3-Methyl-2-oxobutanoic acid + H2O (R04441, EC 4.2.1.9). Catalysed by dihydroxy-acid dehydratase: Swoo_0445.
(5) 3-Methyl-2-oxobutanoic acid <=> L-Valine. L-Valine + 2-Oxoglutarate <=> 3-Methyl-2-oxobutanoic acid + L-Glutamate (R01214, EC 2.6.1.42). Catalysed by branched-chain amino acid aminotransferase: Swoo_0406, Swoo_0444.
(6) New starting compound: 2-Oxobutanoate => (S)-2-Aceto-2-hydroxybutanoate. Pyruvate + 2-Oxobutanoate <=> (S)-2-Aceto-2-hydroxybutanoate + CO2 (R08648, EC 2.2.1.6). Catalysed by acetolactate synthase I/II/III large subunit: Swoo_0442, Swoo_1955; acetolactate synthase I/III small subunit: Swoo_1954; acetolactate synthase II small subunit: Swoo_0443.
(7) (S)-2-Aceto-2-hydroxybutanoate <=> (R)-3-Hydroxy-3-methyl-2-oxopentanoate (R05069, EC 1.1.1.86). Catalysed by ketol-acid reductoisomerase: Swoo_0441.
(8) (R)-3-Hydroxy-3-methyl-2-oxopentanoate => (R)-2,3-Dihydroxy-3-methylpentanoate. (R)-2,3-Dihydroxy-3-methylpentanoate + NADP+ <=> (R)-3-Hydroxy-3-methyl-2-oxopentanoate + NADPH + H+ (R05068, EC 1.1.1.86). Catalysed by ketol-acid reductoisomerase: Swoo_0441.
(9) (R)-2,3-Dihydroxy-3-methylpentanoate => (S)-3-Methyl-2-oxopentanoic acid. (R)-2,3-Dihydroxy-3-methylpentanoate <=> (S)-3-Methyl-2-oxopentanoic acid + H2O (R05070, EC 4.2.1.9). Catalysed by dihydroxy-acid dehydratase: Swoo_0445.
(10) (S)-3-Methyl-2-oxopentanoic acid <=> L-Isoleucine. L-Isoleucine + 2-Oxoglutarate <=> (S)-3-Methyl-2-oxopentanoic acid + L-Glutamate (R02199, EC 2.6.1.42). Catalysed by branched-chain amino acid aminotransferase: Swoo_0406, Swoo_0444.

[Lysine biosynthesis, succinyl-DAP pathway, aspartate => lysine (module M00016, complete in this genome)]
(1) L-Aspartate => 4-Phospho-L-aspartate. ATP + L-Aspartate <=> ADP + 4-Phospho-L-aspartate (R00480, EC 2.7.2.4). Catalysed by aspartate kinase: Swoo_3764; bifunctional aspartokinase / homoserine dehydrogenase 1: Swoo_1270; bifunctional aspartokinase / homoserine dehydrogenase 2: Swoo_0623.
(2) 4-Phospho-L-aspartate => L-Aspartate 4-semialdehyde. L-Aspartate 4-semialdehyde + Orthophosphate + NADP+ <=> 4-Phospho-L-aspartate + NADPH + H+ (R02291, EC 1.2.1.11). Catalysed by aspartate-semialdehyde dehydrogenase: Swoo_2986.
(3) L-Aspartate 4-semialdehyde => (2S,4S)-4-Hydroxy-2,3,4,5-tetrahydrodipicolinate. L-Aspartate 4-semialdehyde + Pyruvate <=> (2S,4S)-4-Hydroxy-2,3,4,5-tetrahydrodipicolinate + H2O (R10147, EC 4.3.3.7). Catalysed by 4-hydroxy-tetrahydrodipicolinate synthase: Swoo_2177.
(4) (2S,4S)-4-Hydroxy-2,3,4,5-tetrahydrodipicolinate => 2,3,4,5-Tetrahydrodipicolinate. 2,3,4,5-Tetrahydrodipicolinate + NAD+ + H2O <=> (2S,4S)-4-Hydroxy-2,3,4,5-tetrahydrodipicolinate + NADH + H+ (R04198, EC 1.17.1.8). Catalysed by 4-hydroxy-tetrahydrodipicolinate reductase: Swoo_3579. Alternatively: 2,3,4,5-Tetrahydrodipicolinate + NADP+ + H2O <=> (2S,4S)-4-Hydroxy-2,3,4,5-tetrahydrodipicolinate + NADPH + H+ (R04199, EC 1.17.1.8). Catalysed by 4-hydroxy-tetrahydrodipicolinate reductase: Swoo_3579.
(5) 2,3,4,5-Tetrahydrodipicolinate => N-Succinyl-2-L-amino-6-oxoheptanedioate. Succinyl-CoA + 2,3,4,5-Tetrahydrodipicolinate + H2O <=> CoA + N-Succinyl-2-L-amino-6-oxoheptanedioate (R04365, EC 2.3.1.117). Catalysed by 2,3,4,5-tetrahydropyridine-2,6-dicarboxylate N-succinyltransferase: Swoo_3284.
(6) N-Succinyl-2-L-amino-6-oxoheptanedioate => N-Succinyl-LL-2,6-diaminoheptanedioate. N-Succinyl-LL-2,6-diaminoheptanedioate + 2-Oxoglutarate <=> N-Succinyl-2-L-amino-6-oxoheptanedioate + L-Glutamate (R04475, EC 2.6.1.17). Catalysed by acetylornithine/N-succinyldiaminopimelate aminotransferase: Swoo_0655.
(7) N-Succinyl-LL-2,6-diaminoheptanedioate => LL-2,6-Diaminoheptanedioate. N-Succinyl-LL-2,6-diaminoheptanedioate + H2O <=> Succinate + LL-2,6-Diaminoheptanedioate (R02734, EC 3.5.1.18). Catalysed by succinyl-diaminopimelate desuccinylase: Swoo_2188.
(8) LL-2,6-Diaminoheptanedioate <=> meso-2,6-Diaminoheptanedioate (R02735, EC 5.1.1.7). Catalysed by diaminopimelate epimerase: Swoo_0487.
(9) meso-2,6-Diaminoheptanedioate => L-Lysine. meso-2,6-Diaminoheptanedioate <=> L-Lysine + CO2 (R00451, EC 4.1.1.20). Catalysed by diaminopimelate decarboxylase: Swoo_0486.

[Methionine biosynthesis, aspartate => homoserine => methionine (module M00017, complete in this genome)]
(1) L-Aspartate => 4-Phospho-L-aspartate. Reaction R00480 (Swoo_3764, Swoo_1270, Swoo_0623), as in step 1 of module M00016.
(2) 4-Phospho-L-aspartate => L-Aspartate 4-semialdehyde. Reaction R02291 (Swoo_2986), as in step 2 of module M00016.
(3) L-Aspartate 4-semialdehyde => L-Homoserine. L-Homoserine + NAD+ <=> L-Aspartate 4-semialdehyde + NADH + H+ (R01773, EC 1.1.1.3). Catalysed by bifunctional aspartokinase / homoserine dehydrogenase 1: Swoo_1270; bifunctional aspartokinase / homoserine dehydrogenase 2: Swoo_0623. Alternatively: L-Homoserine + NADP+ <=> L-Aspartate 4-semialdehyde + NADPH + H+ (R01775, EC 1.1.1.3). Catalysed by bifunctional aspartokinase / homoserine dehydrogenase 1: Swoo_1270; bifunctional aspartokinase / homoserine dehydrogenase 2: Swoo_0623.
(4) L-Homoserine => O-Succinyl-L-homoserine. Succinyl-CoA + L-Homoserine <=> CoA + O-Succinyl-L-homoserine (R01777, EC 2.3.1.46). Catalysed by homoserine O-succinyltransferase/O-acetyltransferase: Swoo_3204.
(5) O-Succinyl-L-homoserine => L-Cystathionine. O-Succinyl-L-homoserine + L-Cysteine <=> L-Cystathionine + Succinate (R03260, EC 2.5.1.48). Catalysed by cystathionine gamma-synthase: Swoo_0622.
(6) From the product of step 3: L-Homoserine => O-Phospho-L-homoserine. ATP + L-Homoserine <=> ADP + O-Phospho-L-homoserine (R01771, EC 2.7.1.39). Catalysed by homoserine kinase: Swoo_1271.
(7) O-Phospho-L-homoserine => L-Cystathionine. Reaction R13363. No gene is listed for this step.
(8) L-Cystathionine => L-Homocysteine. L-Cystathionine + H2O <=> L-Homocysteine + Ammonia + Pyruvate (R01286, EC 4.4.1.13). Catalysed by cysteine-S-conjugate beta-lyase: Swoo_2120.
(9) L-Homocysteine => L-Methionine. 5-Methyltetrahydrofolate + L-Homocysteine <=> Tetrahydrofolate + L-Methionine (R00946, EC 2.1.1.13). Catalysed by 5-methyltetrahydrofolate--homocysteine methyltransferase: Swoo_4088. Alternatively: 5-Methyltetrahydropteroyltri-L-glutamate + L-Homocysteine <=> Tetrahydropteroyltri-L-glutamate + L-Methionine (R04405, EC 2.1.1.14). Catalysed by 5-methyltetrahydropteroyltriglutamate--homocysteine methyltransferase: Swoo_4458.

[Histidine biosynthesis, PRPP => histidine (module M00026, complete in this genome)]
(1) 5-Phospho-alpha-D-ribose 1-diphosphate => 1-(5-Phospho-D-ribosyl)-ATP. 1-(5-Phospho-D-ribosyl)-ATP + Diphosphate <=> ATP + 5-Phospho-alpha-D-ribose 1-diphosphate (R01071, EC 2.4.2.17). Catalysed by ATP phosphoribosyltransferase: Swoo_2092.
(2) 1-(5-Phospho-D-ribosyl)-ATP => Phosphoribosyl-AMP. 1-(5-Phospho-D-ribosyl)-ATP + H2O <=> Phosphoribosyl-AMP + Diphosphate (R04035, EC 3.6.1.31). Catalysed by phosphoribosyl-AMP cyclohydrolase / phosphoribosyl-ATP pyrophosphohydrolase: Swoo_2081.
(3) Phosphoribosyl-AMP => 5-(5-Phospho-D-ribosylaminoformimino)-1-(5-phosphoribosyl)-imidazole-4-carboxamide. Phosphoribosyl-AMP + H2O <=> 5-(5-Phospho-D-ribosylaminoformimino)-1-(5-phosphoribosyl)-imidazole-4-carboxamide (R04037, EC 3.5.4.19). Catalysed by phosphoribosyl-AMP cyclohydrolase / phosphoribosyl-ATP pyrophosphohydrolase: Swoo_2081.
(4) 5-(5-Phospho-D-ribosylaminoformimino)-1-(5-phosphoribosyl)-imidazole-4-carboxamide <=> N-(5'-Phospho-D-1'-ribulosylformimino)-5-amino-1-(5''-phospho-D-ribosyl)-4-imidazolecarboxamide (R04640, EC 5.3.1.16). Catalysed by phosphoribosylformimino-5-aminoimidazole carboxamide ribotide isomerase: Swoo_2087.
(5) N-(5'-Phospho-D-1'-ribulosylformimino)-5-amino-1-(5''-phospho-D-ribosyl)-4-imidazolecarboxamide => D-erythro-1-(Imidazol-4-yl)glycerol 3-phosphate. N-(5'-Phospho-D-1'-ribulosylformimino)-5-amino-1-(5''-phospho-D-ribosyl)-4-imidazolecarboxamide + L-Glutamine <=> D-erythro-1-(Imidazol-4-yl)glycerol 3-phosphate + 1-(5'-Phosphoribosyl)-5-amino-4-imidazolecarboxamide + L-Glutamate (R04558, EC 4.3.2.10). Catalysed by imidazole glycerol-phosphate synthase subunit HisF: Swoo_2082; imidazole glycerol-phosphate synthase subunit HisH: Swoo_2088.
(6) D-erythro-1-(Imidazol-4-yl)glycerol 3-phosphate => 3-(Imidazol-4-yl)-2-oxopropyl phosphate. D-erythro-1-(Imidazol-4-yl)glycerol 3-phosphate <=> 3-(Imidazol-4-yl)-2-oxopropyl phosphate + H2O (R03457, EC 4.2.1.19). Catalysed by imidazoleglycerol-phosphate dehydratase / histidinol-phosphatase: Swoo_2089.
(7) 3-(Imidazol-4-yl)-2-oxopropyl phosphate => L-Histidinol phosphate. L-Histidinol phosphate + 2-Oxoglutarate <=> 3-(Imidazol-4-yl)-2-oxopropyl phosphate + L-Glutamate (R03243, EC 2.6.1.9). Catalysed by histidinol-phosphate aminotransferase: Swoo_2090, Swoo_4751.
(8) L-Histidinol phosphate => L-Histidinol. L-Histidinol phosphate + H2O <=> L-Histidinol + Orthophosphate (R03013, EC 3.1.3.15). Catalysed by imidazoleglycerol-phosphate dehydratase / histidinol-phosphatase: Swoo_2089.
(9) L-Histidinol => L-Histidinal. L-Histidinol + NAD+ <=> L-Histidinal + NADH + H+ (R03012, EC 1.1.1.23). Catalysed by histidinol dehydrogenase: Swoo_2091.
(10) L-Histidinal => L-Histidine. L-Histidinal + H2O + NAD+ <=> L-Histidine + NADH + H+ (R01163, EC 1.1.1.23). Catalysed by histidinol dehydrogenase: Swoo_2091.

[Shikimate pathway, phosphoenolpyruvate + erythrose-4P => chorismate (module M00022, complete in this genome)]
(1) Phosphoenolpyruvate + D-Erythrose 4-phosphate => 2-Dehydro-3-deoxy-D-arabino-heptonate 7-phosphate. Phosphoenolpyruvate + D-Erythrose 4-phosphate + H2O <=> 2-Dehydro-3-deoxy-D-arabino-heptonate 7-phosphate + Orthophosphate (R01826, EC 2.5.1.54). Catalysed by 3-deoxy-7-phosphoheptulonate synthase: Swoo_0986, Swoo_1258, Swoo_2717.
(2) 2-Dehydro-3-deoxy-D-arabino-heptonate 7-phosphate => 3-Dehydroquinate. 2-Dehydro-3-deoxy-D-arabino-heptonate 7-phosphate <=> 3-Dehydroquinate + Orthophosphate (R03083, EC 4.2.3.4). Catalysed by 3-dehydroquinate synthase: Swoo_0341.
(3) 3-Dehydroquinate => 3-Dehydroshikimate. 3-Dehydroquinate <=> 3-Dehydroshikimate + H2O (R03084, EC 4.2.1.10). Catalysed by 3-dehydroquinate dehydratase II: Swoo_0546.
(4) 3-Dehydroshikimate => Shikimate. Shikimate + NADP+ <=> 3-Dehydroshikimate + NADPH + H+ (R02413, EC 1.1.1.25). Catalysed by shikimate dehydrogenase: Swoo_0047.
(5) Shikimate => Shikimate 3-phosphate. ATP + Shikimate <=> ADP + Shikimate 3-phosphate (R02412, EC 2.7.1.71). Catalysed by shikimate kinase: Swoo_0340.
(6) Shikimate 3-phosphate => 5-O-(1-Carboxyvinyl)-3-phosphoshikimate. Phosphoenolpyruvate + Shikimate 3-phosphate <=> Orthophosphate + 5-O-(1-Carboxyvinyl)-3-phosphoshikimate (R03460, EC 2.5.1.19). Catalysed by 3-phosphoshikimate 1-carboxyvinyltransferase: Swoo_2309.
(7) 5-O-(1-Carboxyvinyl)-3-phosphoshikimate => Chorismate. 5-O-(1-Carboxyvinyl)-3-phosphoshikimate <=> Chorismate + Orthophosphate (R01714, EC 4.2.3.5). Catalysed by chorismate synthase: Swoo_3017.

[Tryptophan biosynthesis, chorismate => tryptophan (module M00023, complete in this genome)]
(1) Chorismate => Anthranilate. Chorismate + Ammonia <=> Anthranilate + Pyruvate + H2O (R00985, EC 4.1.3.27). Catalysed by anthranilate synthase component I: Swoo_2912; anthranilate synthase component II: Swoo_2913. Alternatively: Chorismate + L-Glutamine <=> Anthranilate + Pyruvate + L-Glutamate (R00986, EC 4.1.3.27). Catalysed by anthranilate synthase component I: Swoo_2912; anthranilate synthase component II: Swoo_2913.
(2) Anthranilate => N-(5-Phospho-D-ribosyl)anthranilate. N-(5-Phospho-D-ribosyl)anthranilate + Diphosphate <=> Anthranilate + 5-Phospho-alpha-D-ribose 1-diphosphate (R01073, EC 2.4.2.18). Catalysed by anthranilate phosphoribosyltransferase: Swoo_2914.
(3) N-(5-Phospho-D-ribosyl)anthranilate <=> 1-(2-Carboxyphenylamino)-1-deoxy-D-ribulose 5-phosphate (R03509, EC 5.3.1.24). Catalysed by indole-3-glycerol phosphate synthase / phosphoribosylanthranilate isomerase: Swoo_2915.
(4) 1-(2-Carboxyphenylamino)-1-deoxy-D-ribulose 5-phosphate => Indoleglycerol phosphate. 1-(2-Carboxyphenylamino)-1-deoxy-D-ribulose 5-phosphate <=> Indoleglycerol phosphate + CO2 + H2O (R03508, EC 4.1.1.48). Catalysed by indole-3-glycerol phosphate synthase / phosphoribosylanthranilate isomerase: Swoo_2915.
(5) Indoleglycerol phosphate => L-Tryptophan. L-Serine + Indoleglycerol phosphate <=> L-Tryptophan + D-Glyceraldehyde 3-phosphate + H2O (R02722, EC 4.2.1.20). Catalysed by tryptophan synthase alpha chain: Swoo_2917; tryptophan synthase beta chain: Swoo_2916; tryptophan synthase beta chain: Swoo_2012.

[Glycolysis, core module involving three-carbon compounds (module M00002, complete in this genome)]
(1) Glycerone phosphate <=> D-Glyceraldehyde 3-phosphate. D-Glyceraldehyde 3-phosphate <=> Glycerone phosphate (R01015, EC 5.3.1.1). Catalysed by triosephosphate isomerase (TIM): Swoo_3565.
(2) D-Glyceraldehyde 3-phosphate <=> 3-Phospho-D-glyceroyl phosphate. D-Glyceraldehyde 3-phosphate + Orthophosphate + NAD+ <=> 3-Phospho-D-glyceroyl phosphate + NADH + H+ (R01061, EC 1.2.1.12). Catalysed by glyceraldehyde 3-phosphate dehydrogenase (phosphorylating): Swoo_2393, Swoo_2395.
(3) 3-Phospho-D-glyceroyl phosphate <=> 3-Phospho-D-glycerate. ATP + 3-Phospho-D-glycerate <=> ADP + 3-Phospho-D-glyceroyl phosphate (R01512, EC 2.7.2.3). Catalysed by phosphoglycerate kinase: Swoo_0878.
(4) 3-Phospho-D-glycerate <=> 2-Phospho-D-glycerate. 2-Phospho-D-glycerate <=> 3-Phospho-D-glycerate (R01518, EC 5.4.2.12). Catalysed by 2,3-bisphosphoglycerate-independent phosphoglycerate mutase: Swoo_4877.
(5) 2-Phospho-D-glycerate <=> Phosphoenolpyruvate. 2-Phospho-D-glycerate <=> Phosphoenolpyruvate + H2O (R00658, EC 4.2.1.11). Catalysed by enolase 1/2/3: Swoo_3350.
(6) Phosphoenolpyruvate => Pyruvate. ATP + Pyruvate <=> ADP + Phosphoenolpyruvate (R00200, EC 2.7.1.40). Catalysed by pyruvate kinase: Swoo_2541.

[Ornithine biosynthesis, glutamate => ornithine (module M00028, complete in this genome)]
(1) L-Glutamate => N-Acetyl-L-glutamate. Acetyl-CoA + L-Glutamate <=> CoA + N-Acetyl-L-glutamate (R00259, EC 2.3.1.1). Catalysed by amino-acid N-acetyltransferase: Swoo_4558.
(2) N-Acetyl-L-glutamate => N-Acetyl-L-glutamate 5-phosphate. ATP + N-Acetyl-L-glutamate <=> ADP + N-Acetyl-L-glutamate 5-phosphate (R02649, EC 2.7.2.8). Catalysed by acetylglutamate kinase: Swoo_0330.
(3) N-Acetyl-L-glutamate 5-phosphate => N-Acetyl-L-glutamate 5-semialdehyde. N-Acetyl-L-glutamate 5-semialdehyde + Orthophosphate + NADP+ <=> N-Acetyl-L-glutamate 5-phosphate + NADPH + H+ (R03443, EC 1.2.1.38). Catalysed by N-acetyl-gamma-glutamyl-phosphate reductase: Swoo_0329.
(4) N-Acetyl-L-glutamate 5-semialdehyde => N-Acetylornithine. N-Acetylornithine + 2-Oxoglutarate <=> N-Acetyl-L-glutamate 5-semialdehyde + L-Glutamate (R02283, EC 2.6.1.11). Catalysed by acetylornithine/N-succinyldiaminopimelate aminotransferase: Swoo_0655.
(5) N-Acetylornithine => L-Ornithine. N-Acetylornithine + H2O <=> Acetate + L-Ornithine (R00669, EC 3.5.1.16). Catalysed by acetylornithine deacetylase: Swoo_0328.

[Pentose phosphate pathway, non-oxidative phase, fructose-6P => ribose-5P (module M00007, complete in this genome)]
(1) D-Fructose 6-phosphate + D-Glyceraldehyde 3-phosphate <=> D-Erythrose 4-phosphate + D-Xylulose 5-phosphate (R01067, EC 2.2.1.1). Catalysed by transketolase: Swoo_0876.
(2) D-Erythrose 4-phosphate + D-Fructose 6-phosphate <=> Sedoheptulose 7-phosphate + D-Glyceraldehyde 3-phosphate. Sedoheptulose 7-phosphate + D-Glyceraldehyde 3-phosphate <=> D-Erythrose 4-phosphate + D-Fructose 6-phosphate (R08575, EC 2.2.1.2). Catalysed by transaldolase: Swoo_1280.
(3) Sedoheptulose 7-phosphate + D-Glyceraldehyde 3-phosphate <=> D-Ribose 5-phosphate + D-Xylulose 5-phosphate (R01641, EC 2.2.1.1). Catalysed by transketolase: Swoo_0876.
(4) D-Xylulose 5-phosphate <=> D-Ribulose 5-phosphate. D-Ribulose 5-phosphate <=> D-Xylulose 5-phosphate (R01529, EC 5.1.3.1). Catalysed by ribulose-phosphate 3-epimerase: Swoo_0346.
(5) D-Ribulose 5-phosphate <=> D-Ribose 5-phosphate. D-Ribose 5-phosphate <=> D-Ribulose 5-phosphate (R01056, EC 5.3.1.6). Catalysed by ribose 5-phosphate isomerase A: Swoo_0955.

[Citrate cycle, first carbon oxidation, oxaloacetate => 2-oxoglutarate (module M00010, complete in this genome)]
(1) Oxaloacetate + Acetyl-CoA => Citrate. Citrate + CoA <=> Acetyl-CoA + H2O + Oxaloacetate (R00351, EC 2.3.3.1, 2.3.3.5). Catalysed by citrate synthase: Swoo_1832; 2-methylcitrate synthase: Swoo_2498.
(2) Citrate => Isocitrate. Citrate <=> cis-Aconitate + H2O (R01325, EC 4.2.1.3). Catalysed by aconitate hydratase 2 / 2-methylisocitrate dehydratase: Swoo_0285. Then: Isocitrate <=> cis-Aconitate + H2O (R01900, EC 4.2.1.3). Catalysed by aconitate hydratase 2 / 2-methylisocitrate dehydratase: Swoo_0285. Alternatively: Citrate <=> Isocitrate (R01324, EC 4.2.1.3). Catalysed by aconitate hydratase 2 / 2-methylisocitrate dehydratase: Swoo_0285.
(3) Isocitrate => 2-Oxoglutarate. Isocitrate + NADP+ <=> Oxalosuccinate + NADPH + H+ (R01899, EC 1.1.1.42). Catalysed by isocitrate dehydrogenase: Swoo_2702. Then: Oxalosuccinate <=> 2-Oxoglutarate + CO2 (R00268, EC 1.1.1.42). Catalysed by isocitrate dehydrogenase: Swoo_2702. Alternatively: Isocitrate + NADP+ <=> 2-Oxoglutarate + CO2 + NADPH + H+ (R00267, EC 1.1.1.42). Catalysed by isocitrate dehydrogenase: Swoo_2702. Alternatively: Isocitrate + NAD+ <=> 2-Oxoglutarate + CO2 + NADH + H+ (R00709, EC 1.1.1.41). Catalysed by isocitrate dehydrogenase (NAD+): Swoo_3466.

[Serine biosynthesis, glycerate-3P => serine (module M00020, complete in this genome)]
(1) 3-Phospho-D-glycerate <=> 3-Phosphonooxypyruvate. 3-Phospho-D-glycerate + NAD+ <=> 3-Phosphonooxypyruvate + NADH + H+ (R01513, EC 1.1.1.95). Catalysed by D-3-phosphoglycerate dehydrogenase / 2-oxoglutarate reductase: Swoo_3889.
(2) 3-Phosphonooxypyruvate <=> O-Phospho-L-serine. O-Phospho-L-serine + 2-Oxoglutarate <=> 3-Phosphonooxypyruvate + L-Glutamate (R04173, EC 2.6.1.52). Catalysed by phosphoserine aminotransferase: Swoo_2307.
(3) O-Phospho-L-serine => L-Serine. O-Phospho-L-serine + H2O <=> L-Serine + Orthophosphate (R00582, EC 3.1.3.3). Catalysed by phosphoserine phosphatase: Swoo_3544.

[Phenylalanine biosynthesis, chorismate => phenylpyruvate => phenylalanine (module M00024, complete in this genome)]
(1) Chorismate <=> Prephenate (R01715, EC 5.4.99.5). Catalysed by chorismate mutase: Swoo_3147; chorismate mutase / prephenate dehydratase: Swoo_1263; chorismate mutase / prephenate dehydrogenase: Swoo_1259.
(2) Prephenate => Phenylpyruvate. Prephenate <=> Phenylpyruvate + H2O + CO2 (R01373, EC 4.2.1.51). Catalysed by chorismate mutase / prephenate dehydratase: Swoo_1263.
(3) Phenylpyruvate => L-Phenylalanine. L-Phenylalanine + 2-Oxoglutarate <=> Phenylpyruvate + L-Glutamate (R00694, EC 2.6.1.1, 2.6.1.57, 2.6.1.9). Catalysed by aspartate aminotransferase: Swoo_2308; histidinol-phosphate aminotransferase: Swoo_2090, Swoo_4751; aromatic-amino-acid transaminase: Swoo_2411.

[Tyrosine biosynthesis, chorismate => HPP => tyrosine (module M00025, complete in this genome)]
(1) Chorismate => Prephenate. Reaction R01715 (Swoo_3147, Swoo_1263, Swoo_1259), as in step 1 of module M00024.
(2) Prephenate => 3-(4-Hydroxyphenyl)pyruvate. Prephenate + NAD+ <=> 3-(4-Hydroxyphenyl)pyruvate + CO2 + NADH + H+ (R01728, EC 1.3.1.12). Catalysed by chorismate mutase / prephenate dehydrogenase: Swoo_1259.
(3) 3-(4-Hydroxyphenyl)pyruvate => L-Tyrosine. L-Tyrosine + 2-Oxoglutarate <=> 3-(4-Hydroxyphenyl)pyruvate + L-Glutamate (R00734, EC 2.6.1.1, 2.6.1.57, 2.6.1.9). Catalysed by aspartate aminotransferase: Swoo_2308; histidinol-phosphate aminotransferase: Swoo_2090, Swoo_4751; aromatic-amino-acid transaminase: Swoo_2411.

[Proline biosynthesis, glutamate => proline (module M00015, complete in this genome)]
(1) L-Glutamate => L-Glutamyl 5-phosphate. ATP + L-Glutamate <=> ADP + L-Glutamyl 5-phosphate (R00239, EC 2.7.2.11). Catalysed by glutamate 5-kinase: Swoo_3599.
(2) L-Glutamyl 5-phosphate => L-Glutamate 5-semialdehyde. L-Glutamate 5-semialdehyde + Orthophosphate + NADP+ <=> L-Glutamyl 5-phosphate + NADPH + H+ (R03313, EC 1.2.1.41). Catalysed by glutamate-5-semialdehyde dehydrogenase: Swoo_3598.
(3) L-Glutamate 5-semialdehyde => (S)-1-Pyrroline-5-carboxylate. L-Glutamate 5-semialdehyde <=> (S)-1-Pyrroline-5-carboxylate + H2O (R03314). Non-enzymatic.
(4) (S)-1-Pyrroline-5-carboxylate => L-Proline. L-Proline + NADP+ <=> (S)-1-Pyrroline-5-carboxylate + NADPH + H+ (R01251, EC 1.5.1.2). Catalysed by pyrroline-5-carboxylate reductase: Swoo_1331.

[Arginine biosynthesis, ornithine => arginine (module M00844, complete in this genome)]
(1) Carbamoyl phosphate + L-Ornithine => L-Citrulline. Carbamoyl phosphate + L-Ornithine <=> Orthophosphate + L-Citrulline (R01398, EC 2.1.3.3). Catalysed by ornithine carbamoyltransferase: Swoo_0331.
(2) L-Citrulline + L-Aspartate => N-(L-Arginino)succinate. ATP + L-Citrulline + L-Aspartate <=> AMP + Diphosphate + N-(L-Arginino)succinate (R01954, EC 6.3.4.5). Catalysed by argininosuccinate synthase: Swoo_0332.
(3) N-(L-Arginino)succinate => L-Arginine + Fumarate. N-(L-Arginino)succinate <=> Fumarate + L-Arginine (R01086, EC 4.3.2.1). Catalysed by argininosuccinate lyase: Swoo_0333.

[Cysteine biosynthesis, serine => cysteine (module M00021, complete in this genome)]
(1) L-Serine => O-Acetyl-L-serine. L-Serine + Acetyl-CoA <=> O-Acetyl-L-serine + CoA (R00586, EC 2.3.1.30). Catalysed by serine O-acetyltransferase: Swoo_0438, Swoo_1774.
(2) O-Acetyl-L-serine + Hydrogen sulfide => L-Cysteine. O-Acetyl-L-serine + Hydrogen sulfide <=> L-Cysteine + Acetate (R00897, EC 2.5.1.47). Catalysed by cysteine synthase: Swoo_2550, Swoo_2857.

[Isoleucine biosynthesis, pyruvate => 2-oxobutanoate (module M00535, partly present)]
(1) Pyruvate => (R)-2-Methylmalate. Reaction R07399. No gene is listed for this step.
(2) (R)-2-Methylmalate => 2-Methylmaleate. (R)-2-Methylmalate <=> 2-Methylmaleate + H2O (R03896, EC 4.2.1.35). Catalysed by 3-isopropylmalate/(R)-2-methylmalate dehydratase large subunit: Swoo_4548; 3-isopropylmalate/(R)-2-methylmalate dehydratase small subunit: Swoo_4547.
(3) 2-Methylmaleate => D-erythro-3-Methylmalate. 2-Methylmaleate + H2O <=> D-erythro-3-Methylmalate (R03898, EC 4.2.1.35). Catalysed by 3-isopropylmalate/(R)-2-methylmalate dehydratase large subunit: Swoo_4548; 3-isopropylmalate/(R)-2-methylmalate dehydratase small subunit: Swoo_4547.
(4) D-erythro-3-Methylmalate => 2-Oxobutanoate. 2-Oxobutanoate + CO2 + NADH + H+ <=> D-erythro-3-Methylmalate + NAD+ (R00994, EC 1.1.1.85). Catalysed by 3-isopropylmalate dehydrogenase: Swoo_4549.

[Cysteine biosynthesis, methionine => cysteine (module M00609, partly present)]
(1) L-Methionine => S-Adenosyl-L-methionine. Orthophosphate + Diphosphate + S-Adenosyl-L-methionine <=> ATP + L-Methionine + H2O (R00177, EC 2.5.1.6). Catalysed by S-adenosylmethionine synthetase: Swoo_0588, Swoo_0875.
(2) S-Adenosyl-L-methionine => S-Adenosyl-L-homocysteine. Reaction R10404. No gene is listed for this step.
(3) S-Adenosyl-L-homocysteine => S-Ribosyl-L-homocysteine. S-Adenosyl-L-homocysteine + H2O <=> S-Ribosyl-L-homocysteine + Adenine (R00194, EC 3.2.2.9). Catalysed by adenosylhomocysteine nucleosidase: Swoo_1217, Swoo_4916.
(4) S-Ribosyl-L-homocysteine => L-Homocysteine. S-Ribosyl-L-homocysteine <=> (S)-4,5-Dihydroxypentane-2,3-dione + L-Homocysteine (R01291, EC 4.4.1.21). Catalysed by S-ribosylhomocysteine lyase: Swoo_3618.
(5) L-Homocysteine => L-Cystathionine. Reaction R10305. No gene is listed for this step.
(6) L-Cystathionine => L-Cysteine. Reaction R01001. No gene is listed for this step.

[Further reactions]
N-Acetyl-L-citrulline => L-Citrulline. N-Acetyl-L-citrulline + H2O <=> Acetate + L-Citrulline (R09107, EC 3.5.1.16). Catalysed by acetylornithine deacetylase: Swoo_0328.
L-Threonine => 2-Oxobutanoate. L-Threonine <=> 2-Oxobutanoate + Ammonia (R00996, EC 4.3.1.19). Catalysed by threonine dehydratase: Swoo_0446.
O-Phospho-L-homoserine => L-Threonine. O-Phospho-L-homoserine + H2O <=> L-Threonine + Orthophosphate (R01466, EC 4.2.3.1). Catalysed by threonine synthase: Swoo_1272.
D-Fructose 1,6-bisphosphate <=> D-Glyceraldehyde 3-phosphate. D-Fructose 1,6-bisphosphate <=> Glycerone phosphate + D-Glyceraldehyde 3-phosphate (R01068, EC 4.1.2.13). Catalysed by fructose-bisphosphate aldolase, class II: Swoo_0879.
Prephenate => L-Arogenate. Oxaloacetate + L-Arogenate <=> L-Aspartate + Prephenate (R01731, EC 2.6.1.57). Catalysed by aromatic-amino-acid transaminase: Swoo_2411.
L-Arogenate => L-Phenylalanine. L-Arogenate <=> L-Phenylalanine + H2O + CO2 (R00691, EC 4.2.1.51). Catalysed by chorismate mutase / prephenate dehydratase: Swoo_1263.
D-Ribose 5-phosphate => 5-Phospho-alpha-D-ribose 1-diphosphate. ATP + D-Ribose 5-phosphate <=> AMP + 5-Phospho-alpha-D-ribose 1-diphosphate (R01049, EC 2.7.6.1). Catalysed by ribose-phosphate pyrophosphokinase: Swoo_3689.
3-Methyl-2-oxobutanoic acid => alpha-Isopropylmalate. alpha-Isopropylmalate + CoA <=> Acetyl-CoA + 3-Methyl-2-oxobutanoic acid + H2O (R01213, EC 2.3.3.13). Catalysed by 2-isopropylmalate synthase: Swoo_4550.
alpha-Isopropylmalate => (2R,3S)-3-Isopropylmalate. (2R,3S)-3-Isopropylmalate <=> alpha-Isopropylmalate (R10170, EC 4.2.1.33). Catalysed by 3-isopropylmalate/(R)-2-methylmalate dehydratase large subunit: Swoo_4548; 3-isopropylmalate/(R)-2-methylmalate dehydratase small subunit: Swoo_4547.
(2R,3S)-3-Isopropylmalate => 4-Methyl-2-oxopentanoate. (2R,3S)-3-Isopropylmalate + NAD+ <=> 4-Methyl-2-oxopentanoate + CO2 + NADH + H+ (R10052, EC 1.1.1.85). Catalysed by 3-isopropylmalate dehydrogenase: Swoo_4549.
L-Aspartate <=> Oxaloacetate. L-Aspartate + 2-Oxoglutarate <=> Oxaloacetate + L-Glutamate (R00355, EC 2.6.1.1). Catalysed by aspartate aminotransferase: Swoo_2308.
L-Aspartate => L-Asparagine. ATP + L-Aspartate + L-Glutamine + H2O <=> AMP + Diphosphate + L-Asparagine + L-Glutamate (R00578, EC 6.3.5.4). Catalysed by asparagine synthase (glutamine-hydrolysing): Swoo_2749.
L-Glutamate => L-Glutamine. ATP + L-Glutamate + Ammonia <=> ADP + Orthophosphate + L-Glutamine (R00253, EC 6.3.1.2). Catalysed by glutamine synthetase: Swoo_1130, Swoo_2101, Swoo_4643.
L-Glutamine => L-Glutamate. 2 L-Glutamate + NADP+ <=> L-Glutamine + 2-Oxoglutarate + NADPH + H+ (R00114, EC 1.4.1.13). Catalysed by glutamate synthase (NADPH) large chain: Swoo_1221; glutamate synthase (NADPH) small chain: Swoo_1220.
L-Threonine <=> Glycine. L-Threonine <=> Glycine + Acetaldehyde (R00751, EC 4.1.2.48). Catalysed by threonine aldolase: Swoo_1347, Swoo_2345.
Glycine <=> L-Serine. 5,10-Methylenetetrahydrofolate + Glycine + H2O <=> Tetrahydrofolate + L-Serine (R00945, EC 2.1.2.1). Catalysed by glycine hydroxymethyltransferase: Swoo_1380.
L-Serine => Pyruvate. L-Serine <=> Pyruvate + Ammonia (R00220, EC 4.3.1.17, 4.3.1.19). Catalysed by L-serine dehydratase: Swoo_0864, Swoo_1806; threonine dehydratase: Swoo_0446.
2-Oxoglutarate <=> L-Glutamate. L-Alanine + 2-Oxoglutarate <=> Pyruvate + L-Glutamate (R00258, EC 2.6.1.2). Catalysed by alanine-synthesizing transaminase: Swoo_2267.
(S)-1-Pyrroline-5-carboxylate => L-Proline. L-Proline + NAD+ <=> (S)-1-Pyrroline-5-carboxylate + NADH + H+ (R01248, EC 1.5.1.2). Catalysed by pyrroline-5-carboxylate reductase: Swoo_1331.
O-Phospho-L-serine => L-Cysteine. O-Phospho-L-serine + Hydrogen sulfide <=> L-Cysteine + Orthophosphate (R07274, EC 2.5.1.47). Catalysed by cysteine synthase: Swoo_2550, Swoo_2857.
L-Phenylalanine => L-Tyrosine. Tetrahydrobiopterin + L-Phenylalanine + Oxygen <=> Dihydrobiopterin + L-Tyrosine + H2O (R01795, EC 1.14.16.1). Catalysed by phenylalanine-4-hydroxylase: Swoo_1715.
L-Histidinol => L-Histidine. L-Histidinol + 2 NAD+ + H2O <=> L-Histidine + 2 NADH + 2 H+ (R01158, EC 1.1.1.23). Catalysed by histidinol dehydrogenase: Swoo_2091.
L-Leucine <=> 4-Methyl-2-oxopentanoate. L-Leucine + 2-Oxoglutarate <=> 4-Methyl-2-oxopentanoate + L-Glutamate (R01090, EC 2.6.1.42). Catalysed by branched-chain amino acid aminotransferase: Swoo_0406, Swoo_0444.

[Modules complete in this genome]
Valine/isoleucine biosynthesis, pyruvate => valine / 2-oxobutanoate => isoleucine (M00019)
Serine biosynthesis, glycerate-3P => serine (M00020)
Cysteine biosynthesis, serine => cysteine (M00021)
Shikimate pathway, phosphoenolpyruvate + erythrose-4P => chorismate (M00022)
Tryptophan biosynthesis, chorismate => tryptophan (M00023)
Phenylalanine biosynthesis, chorismate => phenylpyruvate => phenylalanine (M00024)
Tyrosine biosynthesis, chorismate => HPP => tyrosine (M00025)
Histidine biosynthesis, PRPP => histidine (M00026)
Ornithine biosynthesis, glutamate => ornithine (M00028)
Citrate cycle, first carbon oxidation, oxaloacetate => 2-oxoglutarate (M00010)
Glycolysis, core module involving three-carbon compounds (M00002)
PRPP biosynthesis, ribose-5P => PRPP (M00005)
Pentose phosphate pathway, non-oxidative phase, fructose-6P => ribose-5P (M00007)
Proline biosynthesis, glutamate => proline (M00015)
Lysine biosynthesis, succinyl-DAP pathway, aspartate => lysine (M00016)
Methionine biosynthesis, aspartate => homoserine => methionine (M00017)
Threonine biosynthesis, aspartate => homoserine => threonine (M00018)
Isoleucine biosynthesis, threonine => 2-oxobutanoate => isoleucine (M00570)
Leucine biosynthesis, 2-oxoisovalerate => 2-oxoisocaproate (M00432)
Arginine biosynthesis, ornithine => arginine (M00844)
